Inositol phosphate metabolism in Liberibacter asiaticus (strain psy62)
Subsystem of Path2Models BMID000000141396, a genome-scale metabolic model of Liberibacter asiaticus (strain psy62). It holds 4 reactions and 3 genes.
The model assigns no subsystems; reactions are grouped by the KEGG pathway of their KEGG reaction, so a group may be only a fragment of its pathway. Arrows are two-way because the pipeline did not curate directions.

1. D-glyceraldehyde-3-phosphate aldose-ketose-isomerase, EC 5.3.1.1
   glycerone phosphate <-> D-glyceraldehyde 3-phosphate  (intracellular)
   Genes: CLIBASIA_00410
   KEGG R01015

2. 1D-myo-Inositol 3-phosphate phosphohydrolase, EC 3.1.3.25
   H2O + 1D-myo-inositol 3-phosphate(2-) <-> myo-inositol + phosphate  (intracellular)
   Genes: CLIBASIA_00195 or CLIBASIA_01445
   KEGG R01187

3. 1D-myo-Inositol 4-phosphate phosphohydrolase, EC 3.1.3.25
   H2O + 1D-myo-inositol 4-phosphate(2-) <-> myo-inositol + phosphate  (intracellular)
   Genes: CLIBASIA_00195 or CLIBASIA_01445
   KEGG R01186

4. 1D-myo-Inositol 1-phosphate phosphohydrolase, EC 3.1.3.25
   H2O + 1D-myo-inositol 1-phosphate(2-) <-> myo-inositol + phosphate  (intracellular)
   Genes: CLIBASIA_00195 or CLIBASIA_01445
   KEGG R01185